Reactions with no subsystem in Collinsella stercoris DSM 13279 (part 2 of 2)
Subsystem of . (ModelSEED/MicrobiomeNotebooks), a genome-scale metabolic model of Collinsella stercoris DSM 13279. It holds 219 reactions and 180 genes.

109. isopentadecanoyl-Diacylglycerol kinase (rxn10256_c0), EC 2.7.1.107
   ATP + 1,2-Diisopentadecanoyl-sn-glycerol <=> ADP + 1,2-diisopentadecanoyl-sn-glycerol 3-phosphate  (cytosol)
   Genes: NCAOKI_09545 or NCAOKI_10180

110. isopentadecanoyl-phosphatidate cytidylyltransferase (rxn10223_c0), EC 2.7.7.41
   CTP + 1,2-diisopentadecanoyl-sn-glycerol 3-phosphate => PPi + H+ + CDP-1,2-diisopentadecanoylglycerol  (cytosol)
   Genes: NCAOKI_08830

111. anteisopentadecanoyl-lipoteichoic acid synthesis (n=24), linked, N-acetylglucosamine substituted (rxn10314_c0), EC 2.7.8.-
   24 UDP-N-acetylglucosamine + Anteisopentadecanoyllipoteichoic acid (n=24), linked, unsubstituted <=> 24 UDP + Anteisopentadecanoyllipoteichoic acid (n=24), linked, N-acetyl-D-glucosamine  (cytosol)
   Genes: NCAOKI_10405

112. diacylglycerol kinase (n-C18:1) (rxn08300_c0), EC 2.7.1.107
   ATP + 1,2-Diacyl-sn-glycerol dioctadec-11-enoyl <=> ADP + 1,2-dioctadec-11-enoyl-sn-glycerol 3-phosphate  (cytosol)
   Genes: NCAOKI_09545 or NCAOKI_10180

113. CDP-diacylglycerol synthetase (n-C18:1) (rxn08312_c0), EC 2.7.7.41
   CTP + 1,2-dioctadec-11-enoyl-sn-glycerol 3-phosphate => PPi + H+ + CDP-1,2-dioctadec-11-enoylglycerol  (cytosol)
   Genes: NCAOKI_08830

114. diacylglycerol kinase (n-C16:0) (rxn08297_c0), EC 2.7.1.107
   ATP + 1,2-Diacyl-sn-glycerol dihexadecanoyl => ADP + 1,2-dihexadecanoyl-sn-glycerol 3-phosphate  (cytosol)
   Genes: NCAOKI_09545 or NCAOKI_10180

115. CDP-diacylglycerol synthetase (n-C16:0) (rxn08309_c0), EC 2.7.7.41
   CTP + 1,2-dihexadecanoyl-sn-glycerol 3-phosphate => PPi + H+ + CDP-1,2-dihexadecanoylglycerol  (cytosol)
   Genes: NCAOKI_08830

116. Undecaprenyl-diphospho-N-acetylmuramoyl-(N-acetylglucosamine)- (rxn03406_c0), EC 6.3.1.2
   ATP + NH3 + Undecaprenyl-diphospho-N-acetylmuramoyl-(N-acetylglucosamine)-L-alanyl-D-glutamyl-L-lysyl-D-alanyl-D-alanine => ADP + Phosphate + H+ + Undecaprenyl-diphospho-N-acetylmuramoyl-(N-acetylglucosamine)-L-alanyl-D-glutaminyl-L-lysyl-D-alanyl-D-alanine  (cytosol)
   Genes: NCAOKI_04805

117. guanylate kinase (GMP:dATP) (rxn09562_c0)
   H+ + dATP + GMP <=> GDP + dADP  (cytosol)
   Genes: NCAOKI_09785

118. murein D,D-carboxypeptidase (murein5p4p) (periplasm) (rxn08893_c0), EC 3.4.16.4
   H2O + two linked disacharide pentapeptide and tetrapeptide murein units (uncrosslinked, middle of chain) <=> D-Alanine + two linked disacharide tetrapeptide murein units (uncrosslinked, middle of chain)  (cytosol)
   Genes: NCAOKI_04295

119. myristoyl-lipoteichoic acid synthesis (n=24), unlinked, D-alanine substituted (rxn10317_c0)
   24 ATP + 24 D-Alanine + Myristoyllipoteichoic acid (n=24), linked, unsubstituted => 24 PPi + 24 AMP + 50 H+ + Myristoyllipoteichoic acid (n=24), linked, D-alanine substituted  (cytosol)
   Genes: NCAOKI_06805

120. isopentadecanoyl-lipoteichoic acid synthesis (n=24), unlinked, D-alanine substituted (rxn10322_c0)
   24 ATP + 24 D-Alanine + Isopentadecanoyllipoteichoic acid (n=24), linked, unsubstituted => 24 PPi + 24 AMP + 48 H+ + Isopentadecanoyllipoteichoic acid (n=24), linked, D-alanine substituted  (cytosol)
   Genes: NCAOKI_06805

121. isotetradecanoyl-lipoteichoic acid synthesis (n=24), unlinked, D-alanine substituted (rxn10321_c0)
   24 ATP + 24 D-Alanine + Isotetradecanoyllipoteichoic acid (n=24), linked, unsubstituted => 24 PPi + 24 AMP + 48 H+ + Isotetradecanoyllipoteichoic acid (n=24), linked, D-alanine substituted  (cytosol)
   Genes: NCAOKI_06805

122. palmitoyl-lipoteichoic acid synthesis (n=24), unlinked, D-alanine substituted (rxn10316_c0)
   24 ATP + 24 D-Alanine + Palmitoyllipoteichoic acid (n=24), linked, unsubstituted => 24 PPi + 24 AMP + 48 H+ + Palmitoyllipoteichoic acid (n=24), linked, D-alanine substituted  (cytosol)
   Genes: NCAOKI_06805

123. isohexadecanoyl-lipoteichoic acid synthesis (n=24), unlinked, D-alanine substituted (rxn10324_c0)
   24 ATP + 24 D-Alanine + Isohexadecanoyllipoteichoic acid (n=24), linked, unsubstituted => 24 PPi + 24 AMP + 48 H+ + Isohexadecanoyllipoteichoic acid (n=24), linked, D-alanine substituted  (cytosol)
   Genes: NCAOKI_06805

124. anteisopentadecanoyl-lipoteichoic acid synthesis (n=24), unlinked, D-alanine substituted (rxn10323_c0)
   24 ATP + 24 D-Alanine + Anteisopentadecanoyllipoteichoic acid (n=24), linked, unsubstituted => 24 PPi + 24 AMP + 47 H+ + Anteisopentadecanoyllipoteichoic acid (n=24), linked, D-alanine substituted  (cytosol)
   Genes: NCAOKI_06805

125. D-alanine-poly(phosphoribitol) ligase (rxn10191_c0), EC 6.1.1.13
   45 ATP + 45 D-Alanine + Prenol-45n teichoic acid => 45 PPi + 45 AMP + 90 H+ + Prenol-45n teichoic acid-alanine substituted  (cytosol)
   Genes: NCAOKI_06805 and NCAOKI_06790 and NCAOKI_06785

126. Teichoic acid (D-alanine substituted) export (rxn10196_c0), EC 3.6.3.40
   Prenol-45n teichoic acid-alanine substituted + Peptidoglycan polymer (n-1 subunits) <=> H+ + Undecaprenylphosphate + glycerol teichoic acid (n=45), linked, D-ala substituted  (cytosol)
   Genes: NCAOKI_09375

127. Teichoic acid (glucose substituted) export (rxn10195_c0), EC 3.6.3.40
   Prenol-45n teichoic acid-glucose substituted + Peptidoglycan polymer (n-1 subunits) <=> H+ + Undecaprenylphosphate + glycerol teichoic acid (n=45), linked, glucose substituted  (cytosol)
   Genes: NCAOKI_09375

128. Teichoic acid (unsubstituted) export (rxn10194_c0), EC 3.6.3.40
   Prenol-45n teichoic acid + Peptidoglycan polymer (n-1 subunits) <=> H+ + Undecaprenylphosphate + glycerol teichoic acid (n=45), linked, unsubstituted  (cytosol)
   Genes: NCAOKI_09375

129. isoheptadecanoyl-lipoteichoic acid synthesis (n=24), unlinked, D-alanine substituted (rxn10319_c0)
   24 ATP + 24 D-Alanine + Isoheptadecanoyllipoteichoic acid (n=24), linked, unsubstituted => 24 PPi + 24 AMP + 48 H+ + Isoheptadecanoyllipoteichoic acid (n=24), linked, D-alanine substituted  (cytosol)
   Genes: NCAOKI_06805

130. murein D,D-carboxypeptidase (murein5px4p) (periplasm) (rxn08890_c0), EC 3.4.16.4
   H2O + two disacharide linked murein units, pentapeptide crosslinked tetrapeptide (A2pm->D-ala) (middle of chain) <=> D-Alanine + two disacharide linked murein units, tetrapeptide corsslinked tetrapeptide (A2pm->D-ala) (middle of chain)  (cytosol)
   Genes: NCAOKI_04295

131. anteisoheptadecanoyl-lipoteichoic acid synthesis (n=24), unlinked, D-alanine substituted (rxn10320_c0)
   24 ATP + 24 D-Alanine + Anteisoheptadecanoyllipoteichoic acid (n=24), linked, unsubstituted => 24 PPi + 24 AMP + 48 H+ + Anteisoheptadecanoyllipoteichoic acid (n=24), linked, D-alanine substituted  (cytosol)
   Genes: NCAOKI_06805

132. stearoyl-lipoteichoic acid synthesis (n=24), unlinked, D-alanine substituted (rxn10318_c0)
   24 ATP + 24 D-Alanine + Stearoyllipoteichoic acid (n=24), linked, unsubstituted => 24 PPi + 24 AMP + 48 H+ + Stearoyllipoteichoic acid (n=24), linked, D-alanine substituted  (cytosol)
   Genes: NCAOKI_06805

133. murein D,D-endopeptidase (murein4px4p) (periplasm) (rxn08895_c0)
   H2O + two disacharide linked murein units, tetrapeptide corsslinked tetrapeptide (A2pm->D-ala) (middle of chain) <=> two linked disacharide tetrapeptide murein units (uncrosslinked, middle of chain)  (cytosol)
   Genes: NCAOKI_04295

134. aminopeptidase (rxn12643_c0), EC 3.4.13.18
   H2O + Ala-Leu => L-Alanine + L-Leucine  (cytosol)
   Genes: NCAOKI_07040 or NCAOKI_09645

135. polyphosphate kinase (rxn09176_c0), EC 2.7.4.1
   ATP + Phosphate <=> ADP + PPi  (cytosol)
   Genes: NCAOKI_07750

136. dTDP-6-deoxy-L-mannose:NADP+ 4-oxidoreductase (rxn03269_c0), EC 1.1.1.133
   NADP + GDP-L-rhamnose <=> NADPH + H+ + GDP-4-oxo-L-rhamnose  (cytosol)
   Genes: NCAOKI_09315 or NCAOKI_09490

137. isohexadecanoyl-Diacylglycerol kinase (rxn10258_c0), EC 2.7.1.107
   ATP + 1,2-Diisohexadecanoyl-sn-glycerol => ADP + 1,2-diisohexadecanoyl-sn-glycerol 3-phosphate  (cytosol)
   Genes: NCAOKI_09545 or NCAOKI_10180

138. isohexadecanoyl-phosphatidate cytidylyltransferase (rxn10225_c0), EC 2.7.7.41
   CTP + 1,2-diisohexadecanoyl-sn-glycerol 3-phosphate => PPi + H+ + CDP-1,2-diisohexadecanoylglycerol  (cytosol)
   Genes: NCAOKI_08830

139. Lysophospholipase L2 (2-acylglycerophosphoglycerol, n-C14:1) (rxn08847_c0), EC 3.1.1.5
   H2O + 2-Acyl-sn-glycero-3-phosphoglycerol tetradec-7-enoyl => H+ + Glycerophosphoglycerol + tetradecenoate  (cytosol)
   Genes: NCAOKI_10205

140. diacylglycerol kinase (n-C18:0) (rxn08299_c0), EC 2.7.1.107
   ATP + 1,2-Diacyl-sn-glycerol dioctadecanoyl => ADP + 1,2-dioctadecanoyl-sn-glycerol 3-phosphate  (cytosol)
   Genes: NCAOKI_09545 or NCAOKI_10180

141. CDP-diacylglycerol synthetase (n-C18:0) (rxn08311_c0), EC 2.7.7.41
   CTP + 1,2-dioctadecanoyl-sn-glycerol 3-phosphate => PPi + H+ + CDP-1,2-dioctadecanoylglycerol  (cytosol)
   Genes: NCAOKI_08830

142. Adenosine 3',5'-bisphosphate 3'-phosphohydrolase (rxn00137_c0), EC 3.1.3.7
   H2O + Adenosine 3-5-bisphosphate => Phosphate + AMP  (cytosol)
   Genes: NCAOKI_09890

143. 3-Phospho-D-glyceroyl phosphate phosphohydrolase (rxn01103_c0), EC 3.6.1.7
   H2O + 1,3-Bisphospho-D-glycerate => Phosphate + H+ + 3-Phosphoglycerate  (cytosol)
   Genes: NCAOKI_02885 or NCAOKI_07955

144. ATP:D-fructose 6-phosphotransferase (rxn00547_c0), EC 2.7.1.1, 2.7.1.4
   ATP + D-Fructose => ADP + H+ + D-fructose-6-phosphate  (cytosol)
   Genes: NCAOKI_01280 or NCAOKI_01455

145. D-mannose-6-phosphate aldose-ketose-isomerase (rxn00559_c0), EC 5.3.1.8
   D-mannose-6-phosphate <=> D-fructose-6-phosphate  (cytosol)
   Genes: NCAOKI_01445 or NCAOKI_01445

146. D-glucose-6-phosphate aldose-ketose-isomerase (rxn00558_c0), EC 5.3.1.9
   D-glucose-6-phosphate <=> D-fructose-6-phosphate  (cytosol)
   Genes: NCAOKI_07660

147. Arbutin 6-phosphate glucohydrolase (rxn08025_c0), EC 3.2.1.86
   H2O + Arbutin-6P <=> D-glucose-6-phosphate + Quinol  (cytosol)
   Genes: NCAOKI_00755 or NCAOKI_01550 or NCAOKI_01565 or NCAOKI_01585 or NCAOKI_01595 or NCAOKI_03070 or NCAOKI_04965 or NCAOKI_05175 or NCAOKI_07340 or NCAOKI_07345 or NCAOKI_07365 or NCAOKI_07515 or NCAOKI_08210 or NCAOKI_09970

148. 1-octadec-7-enoyl-sn-glycerol 3-phosphate O-acyltransferase (n-C18:1) (rxn08089_c0), EC 2.3.1.51
   H+ + Octadecenoyl-ACP + 1-octadec-11-enoyl-sn-glycerol 3-phosphate => ACP + 1,2-dioctadec-11-enoyl-sn-glycerol 3-phosphate  (cytosol)
   Genes: NCAOKI_08750

149. 6-phospho-beta-glucosidase (rxn09992_c0)
   H2O + Salicin-6P => D-glucose-6-phosphate + Saligenin  (cytosol)
   Genes: NCAOKI_00755 or NCAOKI_01550 or NCAOKI_01565 or NCAOKI_01585 or NCAOKI_01595 or NCAOKI_03070 or NCAOKI_04965 or NCAOKI_05175 or NCAOKI_07340 or NCAOKI_07345 or NCAOKI_07365 or NCAOKI_07515 or NCAOKI_08210 or NCAOKI_09970

150. isoheptadecanoyl-Diacylglycerol kinase (rxn10253_c0), EC 2.7.1.107
   ATP + 1,2-Diisoheptadecanoyl-sn-glycerol <=> ADP + 1,2-diisoheptadecanoyl-sn-glycerol 3-phosphate  (cytosol)
   Genes: NCAOKI_09545 or NCAOKI_10180

151. isoheptadecanoyl-phosphatidate cytidylyltransferase (rxn10220_c0), EC 2.7.7.41
   CTP + 1,2-diisoheptadecanoyl-sn-glycerol 3-phosphate => PPi + H+ + CDP-1,2-diisoheptadecanoylglycerol  (cytosol)
   Genes: NCAOKI_08830

152. isopentadecanoyl-lipoteichoic acid synthesis (n=24), linked, N-acetylglucosamine substituted (rxn10313_c0), EC 2.7.8.-
   24 UDP-N-acetylglucosamine + Isopentadecanoyllipoteichoic acid (n=24), linked, unsubstituted <=> 24 UDP + Isopentadecanoyllipoteichoic acid (n=24), linked, N-acetyl-D-glucosamine  (cytosol)
   Genes: NCAOKI_10405

153. L-Lactate dehydrogenase (menaquinone) (rxn08793_c0), EC 1.1.2.3
   L-Lactate + Menaquinone 8 => Pyruvate + Menaquinol 8  (cytosol)
   Genes: NCAOKI_04375 or NCAOKI_08100

154. anteisopentadecanoyl-Diacylglycerol kinase (rxn10257_c0), EC 2.7.1.107
   ATP + 1,2-Dianteisopentadecanoyl-sn-glycerol <=> ADP + 1,2-dianteisopentadecanoyl-sn-glycerol 3-phosphate  (cytosol)
   Genes: NCAOKI_09545 or NCAOKI_10180

155. anteisopentadecanoyl-phosphatidate cytidylyltransferase (rxn10224_c0), EC 2.7.7.41
   CTP + 1,2-dianteisopentadecanoyl-sn-glycerol 3-phosphate => PPi + H+ + CDP-1,2-dianteisopentadecanoylglycerol  (cytosol)
   Genes: NCAOKI_08830

156. DNA synthesis (rxn05294_c0)
   0.516638 dATP + 0.516638 dCTP + 0.516638 dGTP + 0.516638 TTP => DNA + 2.06655 PPi  (cytosol)
   Genes: (NCAOKI_01720 or NCAOKI_03420 or NCAOKI_03840) and NCAOKI_03540 and NCAOKI_08940 and NCAOKI_09875 and NCAOKI_08770 and NCAOKI_04235 and NCAOKI_03555 and NCAOKI_00260 and NCAOKI_05620 and NCAOKI_03560 and NCAOKI_09760 and NCAOKI_09080 and NCAOKI_03535 and NCAOKI_05585 and NCAOKI_08765 and NCAOKI_09875

157. Lysophospholipase L2 (2-acylglycerophosphoethanolamine, n-C14:1) (rxn08840_c0), EC 3.1.1.5
   H2O + 2-Acyl-sn-glycero-3-phosphoethanolamine tetradec-7-enoyl => H+ + Glycerophosphoethanolamine + tetradecenoate  (cytosol)
   Genes: NCAOKI_10205

158. PPTT (rxn03892_c0), EC 2.5.1.-, 2.5.1.33
   Isopentenyldiphosphate + pendp => PPi + H+ + all-trans-Hexaprenyl diphosphate  (cytosol)
   Genes: NCAOKI_02815

159. trans-hexaprenyltranstransferase (rxn03891_c0), EC 2.5.1.-, 2.5.1.30
   Isopentenyldiphosphate + all-trans-Hexaprenyl diphosphate => PPi + H+ + all-trans-Heptaprenyl diphosphate  (cytosol)
   Genes: NCAOKI_02815

160. Glycerone phosphate phosphohydrolase (alkaline optimum) (rxn00743_c0), EC 3.1.3.1, 3.1.3.2
   H2O + Glycerone-phosphate => Phosphate + Glycerone  (cytosol)
   Genes: NCAOKI_02560

161. Lysophospholipase L1 (2-acylglycerophosphoethanolamine, n-C18:0) (periplasm) (rxn08808_c0), EC 3.1.1.5
   H2O + H+ + L-2-Lysophosphatidylethanolamine => Glycerophosphoethanolamine + ocdca  (cytosol)
   Genes: NCAOKI_10205

162. stearoyl-lipoteichoic acid synthesis (n=24), linked, N-acetylglucosamine substituted (rxn10309_c0), EC 2.7.8.-
   24 UDP-N-acetylglucosamine + Stearoyllipoteichoic acid (n=24), linked, unsubstituted <=> 24 UDP + Stearoyllipoteichoic acid (n=24), linked, N-acetyl-D-glucosamine  (cytosol)
   Genes: NCAOKI_10405

163. 3-Hydroxy-2-methylpropanoate:NAD+ oxidoreductase (rxn01480_c0), EC 1.1.1.31
   NAD + 3-Hydroxyisobutyrate <=> NADH + H+ + 3-Oxo-2-methylpropanoate  (cytosol)
   Genes: NCAOKI_05650

164. isohexadecanoyl-lipoteichoic acid synthesis (n=24), linked, N-acetylglucosamine substituted (rxn10315_c0), EC 2.7.8.-
   24 UDP-N-acetylglucosamine + Isohexadecanoyllipoteichoic acid (n=24), linked, unsubstituted <=> 24 UDP + Isohexadecanoyllipoteichoic acid (n=24), linked, N-acetyl-D-glucosamine  (cytosol)
   Genes: NCAOKI_10405

165. Lysophospholipase L2 (2-acylglycerophosphotidate, n-C14:1) (rxn08819_c0), EC 3.1.1.5
   H2O + 2-tetradec-7-enoyl-sn-glycerol 3-phosphate => 2 H+ + Glycerol-3-phosphate + tetradecenoate  (cytosol)
   Genes: NCAOKI_10205

166. murein D,D-endopeptidase (murein4px4px4p) (periplasm) (rxn08898_c0)
   H2O + three disacharide linked murein units (tetrapeptide crosslinked tetrapeptide (A2pm->D-ala) & tetrapeptide corsslinked tetrapeptide (A2pm->D-ala)) (middle of chain) <=> three disacharide linked murein units (tetrapeptide crosslinked tetrapeptide (A2pm->D-ala), one uncrosslinked tetrapaptide) (middle of chain)  (cytosol)
   Genes: NCAOKI_04295

167. diacylglycerol kinase (n-C12:0) (rxn08294_c0), EC 2.7.1.107
   ATP + 1,2-Diacyl-sn-glycerol didodecanoyl => ADP + 1,2-didodecanoyl-sn-glycerol 3-phosphate  (cytosol)
   Genes: NCAOKI_09545 or NCAOKI_10180

168. CDP-diacylglycerol synthetase (n-C12:0) (rxn08306_c0), EC 2.7.7.41
   CTP + 1,2-didodecanoyl-sn-glycerol 3-phosphate => PPi + H+ + CDP-1,2-didodecanoylglycerol  (cytosol)
   Genes: NCAOKI_08830

169. 6-phospho-beta-D-glucosyl-(1->4)-D-glucose 6-phosphoglucohydrolase (rxn00608_c0), EC 3.2.1.86
   H2O + cellobiose 6-phoshate => D-Glucose + D-glucose-6-phosphate  (cytosol)
   Genes: NCAOKI_00755 or NCAOKI_01550 or NCAOKI_01565 or NCAOKI_01585 or NCAOKI_01595 or NCAOKI_03070 or NCAOKI_04965 or NCAOKI_05175 or NCAOKI_07340 or NCAOKI_07345 or NCAOKI_07365 or NCAOKI_07515 or NCAOKI_08210 or NCAOKI_09970

170. Undecaprenyl-diphospho-N-acetylmuramoyl-(N-acetylglucosamine)- (rxn03409_c0), EC 6.3.1.2
   ATP + NH3 + Undecaprenyl-diphospho-N-acetylmuramoyl--N-acetylglucosamine-L-ala-D-glu-meso-2-6-diaminopimeloyl-D-ala-D-ala => ADP + Phosphate + H+ + Undecaprenyl-diphospho-N-acetylmuramoyl-(N-acetylglucosamine)-L-alanyl-D-glutaminyl-meso-2,6-diaminopimeloyl-D-alanyl-D-alanine  (cytosol)
   Genes: NCAOKI_04805

171. Peptidoglycan subunit synthesis (rxn10199_c0)
   Undecaprenyl-diphospho-N-acetylmuramoyl--N-acetylglucosamine-L-ala-D-glu-meso-2-6-diaminopimeloyl-D-ala-D-ala + Peptidoglycan polymer (n-1 subunits) <=> Bactoprenyl diphosphate + Peptidoglycan polymer (n subunits)  (cytosol)
   Genes: NCAOKI_07100

172. mRNA synthesis (rxn05295_c0)
   0.400316 CTP + 0.645033 GTP + 0.432248 UTP + 0.524271 ATP => mRNA + 2.00187 PPi  (cytosol)
   Genes: NCAOKI_03575 and NCAOKI_09870 and NCAOKI_08945 and NCAOKI_09905 and (NCAOKI_06725 or NCAOKI_06730) and NCAOKI_07070

173. myristoyl-lipoteichoic acid synthesis (n=24), linked, N-acetylglucosamine substituted (rxn10308_c0), EC 2.7.8.-
   24 UDP-N-acetylglucosamine + Myristoyllipoteichoic acid (n=24), linked, unsubstituted <=> 24 UDP + Myristoyllipoteichoic acid (n=24), linked, N-acetyl-D-glucosamine  (cytosol)
   Genes: NCAOKI_10405

174. Cystathionine L-homocysteine-lyase (deaminating) (rxn00950_c0), EC 4.4.1.8
   H2O + Cystathionine => NH3 + Pyruvate + Homocysteine  (cytosol)
   Genes: NCAOKI_02260

175. 4-amino-2-methyl-5-phosphomethylpyrimidine synthetase (rxn08131_c0)
   H2O + NAD + AIR <=> NADH + 2 Formate + 4 H+ + 4-Amino-5-phosphomethyl-2-methylpyrimidine  (cytosol)
   Genes: NCAOKI_09130

176. isotetradecanoyl-Diacylglycerol kinase (rxn10255_c0), EC 2.7.1.107
   ATP + 1,2-Diisotetradecanoyl-sn-glycerol <=> ADP + 1,2-diisotetradecanoyl-sn-glycerol 3-phosphate  (cytosol)
   Genes: NCAOKI_09545 or NCAOKI_10180

177. isotetradecanoyl-phosphatidate cytidylyltransferase (rxn10222_c0), EC 2.7.7.41
   CTP + 1,2-diisotetradecanoyl-sn-glycerol 3-phosphate => PPi + H+ + CDP-1,2-diisotetradecanoylglycerol  (cytosol)
   Genes: NCAOKI_08830

178. isotetradecanoyl-lipoteichoic acid synthesis (n=24), linked, N-acetylglucosamine substituted (rxn10312_c0), EC 2.7.8.-
   24 UDP-N-acetylglucosamine + Isotetradecanoyllipoteichoic acid (n=24), linked, unsubstituted <=> 24 UDP + Isotetradecanoyllipoteichoic acid (n=24), linked, N-acetyl-D-glucosamine  (cytosol)
   Genes: NCAOKI_10405

179. polyphosphate kinase (rxn00104_c0), EC 2.7.4.1
   ATP + PPi + H+ <=> ADP + Triphosphate  (cytosol)
   Genes: NCAOKI_07750

180. adenylate kinase (Inorganic triphosphate) (rxn10052_c0)
   AMP + Triphosphate <=> ADP + PPi  (cytosol)
   Genes: NCAOKI_07035

181. Nucleoside triphosphate pyrophosphorylase (dttp) (rxn09014_c0), EC 3.6.1.-
   H2O + TTP => PPi + 2 H+ + dTMP  (cytosol)
   Genes: NCAOKI_02725

182. diacylglycerol kinase (n-C14:0) (rxn08295_c0), EC 2.7.1.107
   ATP + 1,2-Diacyl-sn-glycerol ditetradecanoyl => ADP + 1,2-ditetradecanoyl-sn-glycerol 3-phosphate  (cytosol)
   Genes: NCAOKI_09545 or NCAOKI_10180

183. aldose reductase (acetol) (rxn08122_c0)
   NADH + H+ + Acetol <=> NAD + (R)-1,2-Propanediol  (cytosol)
   Genes: NCAOKI_09750

184. diacylglycerol kinase (n-C16:1) (rxn08298_c0), EC 2.7.1.107
   ATP + 1,2-Diacyl-sn-glycerol dihexadec-9-enoyl => ADP + 1,2-dihexadec-9-enoyl-sn-glycerol 3-phosphate  (cytosol)
   Genes: NCAOKI_09545 or NCAOKI_10180

185. CDP-diacylglycerol synthetase (n-C16:1) (rxn08310_c0), EC 2.7.7.41
   CTP + 1,2-dihexadec-9-enoyl-sn-glycerol 3-phosphate => PPi + H+ + CDP-1,2-dihexadec-9-enoylglycerol  (cytosol)
   Genes: NCAOKI_08830

186. trans,trans,cis-geranylgeranyl-diphosphate:isopentenyl-diphosphategeranylgeranylcistransferase (rxn14061_c0), EC 2.5.1.-, 2.5.1.31
   Isopentenyldiphosphate + trans,trans,cis-Geranylgeranyl diphosphate => PPi + H+ + ditrans,dicis-Pentaprenyl diphosphate  (cytosol)
   Genes: NCAOKI_08835

187. ditrans,dicis-pentaprenyl-diphosphate:isopentenyl-diphosphatepentaprenylcistransferase (rxn14333_c0), EC 2.5.1.-, 2.5.1.31
   Isopentenyldiphosphate + ditrans,dicis-Pentaprenyl diphosphate => PPi + H+ + ditrans,tricis-Hexaprenyl diphosphate  (cytosol)
   Genes: NCAOKI_08835

188. ditrans,tricis-hexaprenyl-diphosphate:isopentenyl-diphosphatehexaprenylcistransferase (rxn14334_c0), EC 2.5.1.-, 2.5.1.31
   Isopentenyldiphosphate + ditrans,tricis-Hexaprenyl diphosphate => PPi + H+ + ditrans,tetracis-Heptaprenyl diphosphate  (cytosol)
   Genes: NCAOKI_08835

189. ditrans,tetracis-heptaprenyl-diphosphate:isopentenyl-diphosphateheptaprenylcistransferase (rxn14040_c0), EC 2.5.1.-, 2.5.1.31
   Isopentenyldiphosphate + ditrans,tetracis-Heptaprenyl diphosphate => PPi + H+ + ditrans,pentacis-Octaprenyl diphosphate  (cytosol)
   Genes: NCAOKI_08835

190. ditrans,pentacis-octaprenyl-diphosphate:isopentenyl-diphosphateoctaprenylcistransferase (rxn14011_c0), EC 2.5.1.-, 2.5.1.31
   Isopentenyldiphosphate + ditrans,pentacis-Octaprenyl diphosphate => PPi + H+ + ditrans,hexacis-Nonaprenyl diphosphate  (cytosol)
   Genes: NCAOKI_08835

191. ditrans,hexacis-nonaprenyl-diphosphate:isopentenyl-diphosphatenonaprenylcistransferase (rxn13957_c0), EC 2.5.1.-, 2.5.1.31
   Isopentenyldiphosphate + ditrans,hexacis-Nonaprenyl diphosphate => PPi + H+ + all trans Decaprenyl diphosphate  (cytosol)
   Genes: NCAOKI_08835

192. di-trans,poly-cis-decaprenyl-diphosphate:isopentenyl-diphosphate undecaprenylcistransferase (rxn05030_c0), EC 2.5.1.-, 2.5.1.31
   Isopentenyldiphosphate + all trans Decaprenyl diphosphate => PPi + H+ + Bactoprenyl diphosphate  (cytosol)
   Genes: NCAOKI_08835

193. rxn04132 (rxn04132_c0)
   H2O + 5-Hydroxyisourate => CO2 + H+ + (R)-Allantoin  (cytosol)

194. ATP aminohydrolase (rxn00064_c0), EC 3.5.4.18
   H2O + ATP + H+ => NH3 + ITP  (cytosol)

195. rxn04133 (rxn04133_c0)
   H2O + 5-Hydroxyisourate => CO2 + H+ + Allantoin  (cytosol)

196. enterobactin Fe(III) binding (spontaneous) (rxn08502_e0)
   Enterobactin + fe3 <=> Fe-enterochlin  (extracellular)

197. diaminopimelate dehydrogenase (rxn10484_c0)
   NADPH + NH3 + 2 H+ + tetrahydrodipicolinate => NADP + meso-2,6-Diaminopimelate  (cytosol)

198. 2C-methyl-D-erythritol 2,4 cyclodiphosphate dehydratase (rxn05293_c0)
   NADH + H+ + 2-C-methyl-D-erythritol2-4-cyclodiphosphate => H2O + NAD + 1-Hydroxy-2-methyl-2-butenyl 4-diphosphate  (cytosol)

199. 3-isopropylmalate dehydrogenase (rxn13022_c0)
   NAD + 2-Isopropylmalate => NADH + CO2 + 4MOP  (cytosol)

200. NCAIR synthetase and NCAIR mutase (rxn05229_c0)
   ATP + H2CO3 + AIR => ADP + Phosphate + H+ + 5'-Phosphoribosyl-4-carboxy-5-aminoimidazole  (cytosol)

201. sulfoethylcysteine synthase (rxn10598_c0)
   NADH + H+ + 2-(sulfomethyl)thiazolidine-4-carboxylic acid => NAD + sulfoethylcysteine  (cytosol)

202. (1R,2S)-1-hydroxybutane-1,2,4-tricarboxylate:NAD+ oxidoreductase (decarboxylating) (rxn03324_c0), EC 1.1.1.155, 1.1.1.87
   Homoisocitrate + NAD => Oxaloglutarate + NADH + H+  (cytosol)

203. (1R,2S)-1-hydroxybutane-1,2,4-tricarboxylate:NAD+ oxidoreductase (decarboxylating) (rxn01420_c0), EC 1.1.1.87
   H+ + Oxaloglutarate => CO2 + 2-Oxoadipate  (cytosol)

204. nitrite Reductase (Ubiquinole-8, periplasm) (rxn13647_c0)
   2 H+ + Nitrite + 3 Ubiquinol-8 => 2 H2O + NH3 + 3 Ubiquinone-8  (cytosol)

205. 7,8-didemethyl-8-hydroxy-5-deazariboflavin synthetase (rxn10499_c0)
   H2O + 2 NADP + p-hydroxyphenylpyruvate + 4--1-D-Ribitylamino-5-aminouracil => 7,8-didemethyl-8-hydroxy-5-deazariboflavin + 2 NADPH + NH3 + 2 H+ + Oxalate  (cytosol)

206. aldehyde dehydrogenase (glyoxylate, NAD) (rxn05734_c0)
   Oxalate + NADH + 2 H+ => H2O + NAD + Glyoxalate  (cytosol)

207. RXN-13329 (rxn23589_c0)
   NH3 + Glyoxalate => H2O + Iminoglycine  (cytosol)

208. Glycolate oxidase (rxn08655_c0)
   Glycolate + Ubiquinone-8 => Glyoxalate + Ubiquinol-8  (cytosol)

209. threo-iso(homo)3citrate dehydrogenase (rxn10611_c0)
   NAD + (-)threo-iso(homo)3citrate => 2-oxooctanedioic acid + NADH + CO2  (cytosol)

210. alpha-ketosubmerate decarboxylase (rxn10437_c0)
   H+ + 2-oxooctanedioic acid => CO2 + 7-oxoheptanoic acid  (cytosol)

211. 2-phospho-L-lactate synthase (rxn10420_c0)
   GTP + L-Lactate => GDP + H+ + 2-phospho-L-lactate  (cytosol)

212. LPPG synthetase (rxn10567_c0)
   2-phospho-L-lactate + GTP => lactyl-(2)-diphospho-(5')-guanosine + PPi  (cytosol)

213. Thiosulfate:ferricytochrome-c oxidoreductase (rxn00023_c0), EC 1.8.2.2
   2 H+ + 2 Cytochrome c2+ + Tetrathionate => 2 Cytochrome c3+ + 2 H2S2O3  (cytosol)

214. O3-acetyl-L-serine:thiosulfate 2-amino-2-carboxyethyltransferase (reducing, L-cysteine-forming) (rxn05733_c0), EC 2.5.1.47, 2.5.1.49
   H2S2O3 + O-Acetyl-L-serine + trdrd => Acetate + H+ + Sulfite + L-Cysteine + trdox  (cytosol)
   Genes: NCAOKI_00305

215. threo-iso(homo)2citrate dehydrogenase (rxn10610_c0)
   NAD + (-)threo-iso(homo)2citrate => NADH + CO2 + 2-oxoheptanedioic acid  (cytosol)

216. alpha-ketopimelate:CoA ligase (rxn10435_c0)
   2-oxoheptanedioic acid + H2O + Acetyl-CoA => (R)-(homo)3citrate + CoA + H+  (cytosol)

217. (S)-2-Aceto-2-hydroxybutanoate pyruvate-lyase (carboxylating) (rxn03194_c0), EC 2.2.1.6
   2-Oxobutyrate + 2-Hydroxyethyl-ThPP => TPP + 2-Aceto-2-hydroxybutanoate  (cytosol)

218. 3-(indol-3-yl)pyruvate:ferredoxin oxidoreductase (decarboxylating,CoA-indole-acetylating) (rxn07193_c0), EC 1.2.7.8
   CoA + Indolepyruvate + Oxidizedferredoxin <=> CO2 + S-2-(Indol-3-yl)acetyl-CoA + Reducedferredoxin  (cytosol)
   Genes: NCAOKI_01315

219. hydrogen:ferredoxin oxidoreductase (rxn05759_c0), EC 1.12.7.2, 1.12.99.-
   2 H+ + 2 Reducedferredoxin <=> 2 Oxidizedferredoxin + H2  (cytosol)
   Genes: NCAOKI_02345 and NCAOKI_02360 and NCAOKI_02350 and NCAOKI_02365